One subsystem of AGORA2 Escherichia coli P0304816 2, a genome-scale metabolic model of Escherichia coli P0304816 2, version 2.01: 5 reactions and 3 genes.

- ATP + proton + Propionate -> Propinol adenylate + Diphosphate in the cytosol. Propanoate:CoA ligase (AMP-forming) irreversible, encoded by ECP03048162_RS24280.
- Propinol adenylate + Coenzyme A <-> AMP + proton + Propanoyl-CoA in the cytosol. Propinol Adenylate:Coa Ligase (AMP-Forming) Ec:6.2.1.17 Ec:6.2.1.1, encoded by ECP03048162_RS24280.
- ATP + D-glycerate -> 3-Phospho-D-glycerate + ADP + proton in the cytosol. ATP:(R)-Glycerate 3-Phosphotransferase Ec:2.7.1.31, encoded by ECP03048162_RS03375.
- Isocitrate + Nicotinamide adenine dinucleotide phosphate <-> oxalatosuccinate(3-) + proton + Nicotinamide adenine dinucleotide phosphate - reduced in the cytosol. Isocitrate:NADP+ Oxidoreductase (Decarboxylating) Ec:1.1.1.42, encoded by ECP03048162_RS08800.
- oxalatosuccinate(3-) + proton -> 2-Oxoglutarate + Carbon dioxide in the cytosol. Oxalosuccinate:NADP+ Oxidoreductase (Decarboxylating) Ec:1.1.1.42, encoded by ECP03048162_RS08800.

Subsystem: Unassigned